AGORA2 Lactobacillus acidipiscis KCTC 13900: Butanoate metabolism
Organism: Lactobacillus acidipiscis KCTC 13900
7 reactions and 7 genes.
Reactions are grouped by the subsystem they have in other AGORA2 strains.

reaction | equation | compartment | EC | gene rule | PMID
acetolactate decarboxylase | (S)-2-Acetolactate + H+ -> (R)-Acetoin + CO2 | cytoplasm | 4.1.1.5 | GSS_RS10670 | -
R R butanediol dehydrogenase | R R 2 3 Butanediol + NAD+ <-> (R)-Acetoin + H+ + NADH | cytoplasm | 1.1.1.4 | GSS_RS08185 | -
acyl-CoA dehydrogenase (butanoyl-CoA) | crotonoyl-CoA(4-) + H+ + NADH <-> Butanoyl-CoA + NAD+ | cytoplasm | 1.3.8.1 | GSS_RS02695 | -
acetoacetyl-CoA reductase reversible | Acetoacetyl-CoA + H+ + NADPH -> (S)-3-hydroxybutanoyl-CoA(4-) + NADP+ | cytoplasm | - | GSS_RS02690 | -
(S,S)-Butane-2,3-diol:NAD+ oxidoreductase | (S,S)-2,3-Butanediol + NAD+ <-> (S)-Acetoin + H+ + NADH | cytoplasm | 1.1.1.76 | GSS_RS07070 | -
succinate-semialdehyde dehydrogenase (NAD), reversible | H2O + NAD+ + Succinic semialdehyde <-> 2 H+ + NADH + Succinate | cytoplasm | 1.2.1.16, 1.2.1.24 | GSS_RS01705 or GSS_RS03440 | -
succinate-semialdehyde dehydrogenase (NADP), reversible | H2O + NADP+ + Succinic semialdehyde <-> 2 H+ + NADPH + Succinate | cytoplasm | 1.2.1.16 | GSS_RS01705 or GSS_RS03440 | -